GCA_025147485.1 (dienerlab/2026_strain_course): menaquinol-6 biosynthesis
Organism: an organism or community that the file does not name
3 reactions and 1 gene.

1. rxn04674, EC 2.1.1.163
   S-Adenosyl-L-methionine + Demethylphylloquinone => H+ + S-Adenosyl-homocysteine + Vitamin K1  (cytosol)
   Genes: CP102263_1_1689

2. S-adenosylmethione:2-demthylmenaquinole methyltransferase (menaquinone 8), EC 2.1.1.163
   S-Adenosyl-L-methionine + 2-Demethylmenaquinol 8 => H+ + S-Adenosyl-homocysteine + Menaquinol 8  (cytosol)
   Genes: CP102263_1_1689

3. RXN-9220, EC 2.1.1.163
   S-Adenosyl-L-methionine + 2-[(2E,6E,10E,14E,18E)-3,7,11,15,19,23-hexamethyltetracosa-2,6,10,14,18,22-hexaen-1-yl]naphthalene-1,4-diol => H+ + S-Adenosyl-homocysteine + Menaquinol6  (cytosol)
   Genes: CP102263_1_1689